SRR9205618.asm1 (Gibbons-Lab/2021_microbiome_course_data): One carbon pool by folate
Organism: an organism or community that the file does not name
3 reactions and 5 genes.
The model file names no subsystems; reactions are grouped by the subsystem or pathway that their identifiers have in BiGG, VMH, KEGG or MetaCyc, so a group may be only a fragment of its pathway.

reaction | equation | compartment | EC | gene rule | PMID
Dihydrofolate reductase (NAD+) | 7,8-Dihydrofolate + H+ + NADH => NAD+ + 5,6,7,8-Tetrahydrofolate | cytosol | 1.5.1.3 | k141_0_92 or k141_0_93 | -
Glycine cleavage complex | S Aminomethyldihydrolipoylprotein CH6NS2X + 5,6,7,8-Tetrahydrofolate => Dihydrolipolprotein H2S2X + 5,10-Methylenetetrahydrofolate + Ammonium | cytosol | 2.1.2.10 | k141_0_18 or k141_40_403 | -
FGFT_1 | N1-(5-Phospho-D-ribosyl)glycinamide + H2O + 5,10-Methenyltetrahydrofolate => N2-Formyl-N1-(5-phospho-D-ribosyl)glycinamide + 2 H+ + 5,6,7,8-Tetrahydrofolate | cytosol | - | k141_14_19 | -